Transport, Outer Membrane in an organism or community that the file does not name
Subsystem of Test_Vnatri (27410/group-assignment-2021-Group-69420-lycopene-production-in-S.cerevisiae), a genome-scale metabolic model of an organism or community that the file does not name. It holds 48 reactions and 20 genes.
The model file names no subsystems; reactions are grouped by the subsystem or pathway that their identifiers have in BiGG, VMH, KEGG or MetaCyc, so a group may be only a fragment of its pathway.

- 1,4-alpha-D-glucan [extracellular space] -> 1,4-alpha-D-glucan [periplasm]. 1,4-alpha-D-glucan transport via diffusion (extracellular to periplasm) irreversible (EC 2.4.1.161), encoded by WP_014235001.1.
- 3,4-Dihydroxybenzoate [extracellular space] <-> 3,4-Dihydroxybenzoate [periplasm]. 3,4DHBZt2, encoded by WP_020336390.1.
- 3-Methylbutanoic acid [extracellular space] <-> 3-Methylbutanoic acid [periplasm]. 3-methylbutanoic acid transport via diffusion (extracellular to periplasm), encoded by WP_014231597.1 or WP_020335677.1.
- 4-Hydroxybenzaldehyde [extracellular space] <-> 4-Hydroxybenzaldehyde [periplasm]. 4-hydroxybenzaldehyde transport via diffusion (extracellular to periplasm), encoded by WP_014231597.1 or WP_020335677.1.
- 4-Hydroxybenzoate [extracellular space] <-> 4-Hydroxybenzoate [periplasm]. 4-Hydroxybenzoate transport (extracellular), encoded by WP_014231597.1 or WP_020335677.1.
- Adenosine [extracellular space] <-> Adenosine [periplasm]. Adenosine transport via diffusion (extracellular to periplasm), encoded by WP_020334302.1.
- Arsenate [extracellular space] <-> Arsenate [periplasm]. Arsenate transporter (extracellular to periplasm), encoded by WP_014231597.1 or WP_020335677.1.
- Butanol [extracellular space] <-> Butanol [periplasm]. Butanol transport via diffusion (extracellular to periplasm), encoded by WP_014231597.1 or WP_020335677.1.
- Benzoate [extracellular space] <-> Benzoate [periplasm]. Benzoate transport via diffusion (extracellular to periplasm), encoded by WP_014231597.1 or WP_020335677.1.
- Chloramphenicol [periplasm] + H+ [periplasm] -> H+ [cytosol] + Chloramphenicol [extracellular space]. Chloramphenicol transport via TolC system, encoded by (WP_014230771.1 and WP_014231449.1) or (WP_014230771.1 and WP_020332918.1) or (WP_014231449.1 and WP_020332918.1) or (WP_014230771.1 and WP_014231449.1 and WP_020332918.1).
- Chromate [extracellular space] <-> Chromate [periplasm]. Cromate transport via diffusion (extracellular to periplasm), encoded by WP_014231597.1 or WP_020335677.1.
- Deoxyadenosine [extracellular space] <-> Deoxyadenosine [periplasm]. Deoxyadenosine transport via diffusion (extracellular to periplasm), encoded by WP_020334302.1.
- Deoxycytidine [extracellular space] <-> Deoxycytidine [periplasm]. Deoxycytidine transport via diffusion (extracellular to periplasm), encoded by WP_020334302.1.
- Dodecanoate (n-C12:0) [extracellular space] -> Dodecanoate (n-C12:0) [periplasm]. Fatty acid (dodecanoate) transport via facilitated irreversible diffusion (extracellular to periplasm), encoded by WP_020334905.1.
- Doxorubicin [periplasm] + H+ [periplasm] -> H+ [cytosol] + Doxorubicin [extracellular space]. Doxorubicin transport via TolC system, encoded by (WP_014230771.1 and WP_014231449.1) or (WP_014230771.1 and WP_020332918.1) or (WP_014231449.1 and WP_020332918.1) or (WP_014230771.1 and WP_014231449.1 and WP_020332918.1).
- Deoxyuridine [extracellular space] <-> Deoxyuridine [periplasm]. Deoxyuridine transport via diffusion (extracellular to periplasm), encoded by WP_020334302.1.
- Fe(III)dicitrate [extracellular space] + H+ [periplasm] -> H+ [cytosol] + Fe(III)dicitrate [periplasm]. Ferric-dicitrate transport via ton system (extracellular), encoded by (WP_014231360.1 and WP_014231361.1 and WP_020334031.1) or (WP_014231360.1 and WP_014231361.1 and WP_020334635.1 and WP_049873777.1).
- Fe-enterobactin [extracellular space] + H+ [periplasm] -> H+ [cytosol] + Fe-enterobactin [periplasm]. Fe-enterobactin transport via ton system (extracellular), encoded by (WP_014231360.1 and WP_014231361.1) or (WP_014231360.1 and WP_014231361.1 and WP_020334635.1).
- Fusidic acid [periplasm] + H+ [periplasm] -> H+ [cytosol] + Fusidic acid [extracellular space]. Fusidic acid transport via TolC system, encoded by (WP_014230771.1 and WP_014231449.1) or (WP_014230771.1 and WP_020332918.1) or (WP_014231449.1 and WP_020332918.1) or (WP_014230771.1 and WP_014231449.1 and WP_020332918.1).
- Guanine [extracellular space] <-> Guanine [periplasm]. Guanine transport via diffusion (extracellular to periplasm), encoded by WP_014231597.1 or WP_020334302.1 or WP_020335677.1.
- Bicarbonate [extracellular space] <-> Bicarbonate [periplasm]. Bicarbonate transport via diffusion (extracellular to periplasm), no gene assigned.
- Hexadecanoate (n-C16:0) [extracellular space] -> Hexadecanoate (n-C16:0) [periplasm]. Hexadecanoate transport via facilitated irreversible diffusion (extracellular to periplasm), encoded by WP_020334905.1.
- Hexadecenoate (n-C16:1) [extracellular space] -> Hexadecenoate (n-C16:1) [periplasm]. Hexadecenoate transport via facilitated irreversible diffusion (extracellular to periplasm), encoded by WP_020334905.1.
- 4-Hydroxyphenylacetate [extracellular space] <-> 4-Hydroxyphenylacetate [periplasm]. 4-hydroxyphenylacetate transport via diffusion (extracellular to periplasm), encoded by WP_020333911.1 or WP_020334970.1 or WP_020335310.1.
- Inosine [extracellular space] <-> Inosine [periplasm]. Inosine transport via diffusion (extracellular to periplasm), encoded by WP_020334302.1.
- L-Cysteate [extracellular space] <-> L-Cysteate [periplasm]. L-cysteate transport via ABC system  (extracellular to periplasm), encoded by WP_014231597.1 or WP_020335677.1.
- Maltohexaose [extracellular space] -> Maltohexaose [periplasm]. Maltohexaose transport via diffusion (extracellular to periplasm) irreversible, encoded by WP_014235001.1.
- Maltopentaose [extracellular space] -> Maltopentaose [periplasm]. MaltopentaoseMaltotriose transport via diffusion (extracellular to periplasm) irreversible, encoded by WP_014235001.1.
- Maltose [extracellular space] -> Maltose [periplasm]. MaltoseMaltotriose transport via diffusion (extracellular to periplasm) irreversible, encoded by WP_014235001.1.
- Maltotriose [extracellular space] -> Maltotriose [periplasm]. Maltotriose transport via diffusion (extracellular to periplasm) irreversible, encoded by WP_014235001.1.
- Maltotetraose [extracellular space] -> Maltotetraose [periplasm]. MaltotetraoseMaltotriose transport via diffusion (extracellular to periplasm) irreversible, encoded by WP_014235001.1.
- H+ [periplasm] + Minocycline [periplasm] -> H+ [cytosol] + Minocycline [extracellular space]. Minocycline transport via TolC system, encoded by (WP_014230771.1 and WP_014231449.1) or (WP_014230771.1 and WP_020332918.1) or (WP_014231449.1 and WP_020332918.1) or (WP_014230771.1 and WP_014231449.1 and WP_020332918.1).
- Nitrogen [extracellular space] <-> Nitrogen [periplasm]. Nitrogen exchange, diffusion (extra-organism to periplasm), encoded by WP_014231597.1 or WP_020335677.1.
- Octadecanoate (n-C18:0) [extracellular space] -> Octadecanoate (n-C18:0) [periplasm]. Octadecanoate transport via facilitated irreversible diffusion (extracellular to periplasm), encoded by WP_020334905.1.
- Octadecenoate (n-C18:1) [extracellular space] -> Octadecenoate (n-C18:1) [periplasm]. Octadecenoate (n-C18:1) transport via facilitated irreversible diffusion (extracellular to periplasm), encoded by WP_020334905.1.
- Oxalate [extracellular space] <-> Oxalate [periplasm]. Oxalate:Formate antiporter (extracellular to periplasm), encoded by WP_014231597.1 or WP_020335677.1.
- Protoheme [periplasm] -> Protoheme [extracellular space]. Protoheme transport irreversible out via diffusion (periplasm to extracellular), no gene assigned.
- 1-Propanol [extracellular space] <-> 1-Propanol [periplasm]. Propanol transport via diffusion (extracellular to periplasm), encoded by WP_014231597.1 or WP_020335677.1.
- H+ [periplasm] + Salmochelin-S4-Fe-III [extracellular space] -> H+ [cytosol] + Salmochelin-S4-Fe-III [periplasm]. Salmochelin S4 Fe III transport via ton system extracellular, encoded by (WP_020333503.1 and WP_020334732.1) or (WP_014231360.1 and WP_014231361.1 and WP_020334635.1) or (WP_014231360.1 and WP_014231361.1 and WP_020333489.1 and WP_020334635.1).
- Toluene [extracellular space] <-> Toluene [periplasm]. Toluene  outer membrane porin transport, encoded by WP_014231597.1 or WP_020335677.1.
- Tetradecanoate (n-C14:0) [extracellular space] -> Tetradecanoate (n-C14:0) [periplasm]. Tetradecanoate transport via facilitated irreversible diffusion (extracellular to periplasm), encoded by WP_020334905.1.
- Tetradecenoate (n-C14:1) [extracellular space] -> Tetradecenoate (n-C14:1) [periplasm]. Tetradecenoate transport via facilitated irreversible diffusion (extracellular to periplasm), encoded by WP_020334905.1.
- H+ [periplasm] + Tetracycline [periplasm] -> H+ [cytosol] + Tetracycline [extracellular space]. Tetracycline transport via TolC system, encoded by (WP_014230771.1 and WP_014231449.1) or (WP_014230771.1 and WP_020332918.1) or (WP_014231449.1 and WP_020332918.1) or (WP_014230771.1 and WP_014231449.1 and WP_020332918.1).
- Uridine [extracellular space] <-> Uridine [periplasm]. Uridine transport via diffusion (extracellular to periplasm), encoded by WP_020334302.1.
- Novobiocin [extracellular space] <-> Novobiocin [periplasm]. Novobiocin transport via diffusion (extracellular to periplasm), spontaneous (no gene).
- H+ [periplasm] + Novobiocin [periplasm] -> H+ [cytosol] + Novobiocin [extracellular space]. Novobiocin transport via TolC system, encoded by (WP_014230771.1 and WP_014231449.1) or (WP_014230771.1 and WP_020332918.1) or (WP_014231449.1 and WP_020332918.1) or (WP_014230771.1 and WP_014231449.1 and WP_020332918.1).
- Rifampin [extracellular space] <-> Rifampin [periplasm]. Rifampin transport via diffusion (extracellular to periplasm), spontaneous (no gene).
- H+ [periplasm] + Rifampin [periplasm] -> H+ [cytosol] + Rifampin [extracellular space]. Rifampin transport via TolC system, encoded by (WP_014230771.1 and WP_014231449.1) or (WP_014230771.1 and WP_020332918.1) or (WP_014231449.1 and WP_020332918.1) or (WP_014230771.1 and WP_014231449.1 and WP_020332918.1).

Genes: WP_014235001.1, WP_020336390.1, WP_014231597.1, WP_020335677.1, WP_020334302.1, WP_014230771.1, WP_014231449.1, WP_020332918.1, WP_020334905.1, WP_014231360.1, WP_014231361.1, WP_020334031.1, WP_020334635.1, WP_049873777.1, WP_020333911.1, WP_020334970.1, WP_020335310.1, WP_020333503.1, WP_020334732.1, WP_020333489.1